A KEGG organism pathway
Organism: Sphingopyxis sp. QXT-31 (Prokaryotes > Bacteria > Alphaproteobacteria > Sphingopyxis)
Projected from a reference pathway through KEGG orthologs, so not all of it need apply to this organism.

[Genes]
* BWQ93_08345: beta-N-acetylhexosaminidase [K12373; EC 3.2.1.52]

Name of this pathway: Other glycan degradation - Sphingopyxis sp. QXT-31
KEGG pathway sphq00511
Class: Metabolism > Glycan biosynthesis and metabolism
